One subsystem of 105841.48 (emmamglass/ProbioticsAndWomensHealth), a genome-scale metabolic model of Anaerostipes caccae: 20 reactions and 61 genes.
The model file names no subsystems; reactions are grouped by the subsystem or pathway that their identifiers have in BiGG, VMH, KEGG or MetaCyc, so a group may be only a fragment of its pathway.
The model names genes by KEGG entries, such as scc:Spico_0154. These are probably homologs, not this organism's own genes.

1. 6-Phosphogluconolactonase, EC 3.1.1.31
   6-phospho-D-glucono-1-5-lactone + H2O <-> 6-Phospho-D-gluconate + H+  (cytosol)
   Genes: scc:Spico_0154

2. Phosphogluconate Dehydrogenase (Decarboxylating), EC 1.1.1.351, 1.1.1.44
   NADP + 6-Phospho-D-gluconate <-> NADPH + CO2 + D-Ribulose5-phosphate  (cytosol)
   Genes: mkr:MKOR_00050 or snu:SPNA45_01674

3. Erythrose-4-Phosphate Epimerase, EC 5.1.3.1
   D-Ribulose5-phosphate <-> D-Xylulose5-phosphate  (cytosol)
   Genes: acac:EYQ97_10800 or arf:AR1Y2_2997 or acac:EYQ97_02585 or acac:EYQ97_13060

4. Transketolase, EC 2.2.1.1
   D-Xylulose5-phosphate + alpha-D-Ribose 5-phosphate <-> Glyceraldehyde3-phosphate + Sedoheptulose7-phosphate  (cytosol)
   Genes: acac:EYQ97_14210 or apv:Apar_0129 or acac:EYQ97_13195 or arf:AR1Y2_0751 or acac:EYQ97_14215

5. 2-Deoxy-D-Ribose-5-Phosphate Acetaldehyde-Lyase (D-Glyceraldehyde-3-Phosphate-Forming), EC 4.1.2.4
   deoxyribose-5-phosphate <-> Acetaldehyde + Glyceraldehyde3-phosphate  (cytosol)
   Genes: acac:EYQ97_12210 or acac:EYQ97_04330 or acac:EYQ97_14890 or acac:EYQ97_12055 or acac:EYQ97_14430

6. Transaldolase, EC 2.2.1.2
   Sedoheptulose7-phosphate + Glyceraldehyde3-phosphate <-> D-fructose-6-phosphate + D-Erythrose4-phosphate  (cytosol)
   Genes: aui:APT62_05970 or marr:BKP56_12735 or acac:EYQ97_11820 or arf:AR1Y2_0750

7. D-Fructose 6-phosphate:D-glyceraldehyde-3-phosphate glycolaldehyde transferase, EC 2.2.1.1
   D-Xylulose5-phosphate + D-Erythrose4-phosphate <-> Glyceraldehyde3-phosphate + 6-O-phosphonato-beta-D-fructofuranose  (cytosol)
   Genes: acac:EYQ97_14210 or apv:Apar_0129 or acac:EYQ97_13195 or arf:AR1Y2_0751 or acac:EYQ97_14215

8. 2-Dehydro-3-Deoxy-D-Gluconate-6-Phosphate D-Glyceraldehyde-3-Phosphate-Lyase, EC 4.1.2.-, 4.1.2.14
   2-Keto-3-deoxy-6-phosphogluconate <-> Pyruvate + Glyceraldehyde3-phosphate  (cytosol)
   Genes: acac:EYQ97_15340 or acac:EYQ97_11085 or rgn:RGna_15170

9. D-Arabino-Hex-3-Ulose-6-Phosphate Isomerase, EC 5.3.1.27
   D-arabino-6-Phospho-hex-3-ulose <-> 6-O-phosphonato-beta-D-fructofuranose  (cytosol)
   Genes: acac:EYQ97_14385 or acac:EYQ97_01655 or acac:EYQ97_09115 or acac:EYQ97_13050 or afu:AF_1796 or acac:EYQ97_02430

10. D-Arabino-Hex-3-Ulose-6-Phosphate Formaldehyde-Lyase (D-Ribulose-5-Phosphate-Forming), EC 4.1.2.43
   Formaldehyde + D-Ribulose5-phosphate <-> D-arabino-6-Phospho-hex-3-ulose  (cytosol)
   Genes: acac:EYQ97_09120 or acac:EYQ97_02425 or acac:EYQ97_01665

11. 5-phosphoribose isomerase, EC 5.3.1.6
   ribose-5-phosphate <-> D-Ribulose5-phosphate  (cytosol)
   Genes: acac:EYQ97_05260 or acac:EYQ97_02335 or acac:EYQ97_15130

12. Ribokinase, EC 2.7.1.15
   D-Ribose + ATP <-> ribose-5-phosphate + ADP + H+  (cytosol)
   Genes: pvg:CRN77_12695 or pvl:AOB99_08105 or sera:Ser39006_001455 or pao:Pat9b_0005 or mez:Mtc_2108 or pvg:CRN77_11395 or acac:EYQ97_09265 or acac:EYQ97_09215 or epe:CI789_18850 or acac:EYQ97_13190 or blau:DQQ01_03490 or ser:SERP2100 or plul:FOB45_08520 or mbj:KQ51_01759

13. 5-phosphoribose pyrophosphorylase, EC 2.7.6.1
   ATP + ribose-5-phosphate <-> AMP + H+ + PRPP  (cytosol)
   Genes: acac:EYQ97_17240

14. ATP:2-dehydro-3-deoxy-D-gluconate 6-phosphotransferase, EC 2.7.1.45
   2-keto-3-deoxygluconate + ATP <-> 2-Dehydro-3-deoxy-D-galactonate 6-phosphate + ADP + H+  (cytosol)
   Genes: acac:EYQ97_15335 or cfm:BJL90_09240 or cso:CLS_12180

15. Phosphoglucomutase, EC 5.4.2.2, 5.4.2.7
   Ribose 1-phosphate <-> alpha-D-Ribose 5-phosphate  (cytosol)
   Genes: acac:EYQ97_09490 or acac:EYQ97_00235 or scou:SCORR_v1c07590

16. 2-Deoxy-D-ribose 1-phosphate 1,5-phosphomutase, EC 5.4.2.7
   deoxyribose-1-phosphate <-> deoxyribose-5-phosphate  (cytosol)
   Genes: acac:EYQ97_09490

17. Deoxyribokinase, EC 2.7.1.15
   ADP + H+ + deoxyribose-5-phosphate <-> Thyminose + ATP  (cytosol)
   Genes: pvg:CRN77_12695 or pvl:AOB99_08105 or sera:Ser39006_001455 or pao:Pat9b_0005 or mez:Mtc_2108 or pvg:CRN77_11395 or acac:EYQ97_09265 or acac:EYQ97_09215 or epe:CI789_18850 or acac:EYQ97_13190 or blau:DQQ01_03490 or ser:SERP2100 or plul:FOB45_08520 or mbj:KQ51_01759

18. beta-D-Glucose:NADP+ 1-oxoreductase, EC 1.1.1.119, 1.1.1.47
   NADP + beta-D-Glucose <-> Gluconolactone + NADPH + H+  (cytosol)
   Genes: arf:AR1Y2_0056

19. beta-D-Glucose:NAD+ 1-oxoreductase, EC 1.1.1.118, 1.1.1.47
   NAD + beta-D-Glucose <-> NADH + H+ + Gluconolactone  (cytosol)
   Genes: arf:AR1Y2_0056

20. ATP:(R)-glycerate 2-phosphotransferase, EC 2.7.1.-, 2.7.1.165, 2.7.1.31
   Glycerate + ATP <-> 2-Phospho-D-glycerate + ADP + H+  (cytosol)
   Genes: caer:CSV91_07250 or acac:EYQ97_13400 or acac:EYQ97_13655

Genes: acac:EYQ97_12210, acac:EYQ97_04330, acac:EYQ97_14890, acac:EYQ97_12055, acac:EYQ97_14430, scc:Spico_0154, pvg:CRN77_12695, pvl:AOB99_08105, sera:Ser39006_001455, pao:Pat9b_0005, mez:Mtc_2108, pvg:CRN77_11395, acac:EYQ97_09265, acac:EYQ97_09215, epe:CI789_18850, acac:EYQ97_13190, blau:DQQ01_03490, ser:SERP2100, plul:FOB45_08520, mbj:KQ51_01759, aui:APT62_05970, marr:BKP56_12735, acac:EYQ97_11820, arf:AR1Y2_0750, acac:EYQ97_15335, cfm:BJL90_09240, cso:CLS_12180, acac:EYQ97_09490, acac:EYQ97_00235, scou:SCORR_v1c07590, arf:AR1Y2_0056, acac:EYQ97_10800, arf:AR1Y2_2997, acac:EYQ97_02585, acac:EYQ97_13060, caer:CSV91_07250, acac:EYQ97_13400, acac:EYQ97_13655, acac:EYQ97_15340, acac:EYQ97_11085, rgn:RGna_15170, acac:EYQ97_09120, acac:EYQ97_02425, acac:EYQ97_01665, acac:EYQ97_05260, acac:EYQ97_02335, acac:EYQ97_15130, acac:EYQ97_14210, apv:Apar_0129, acac:EYQ97_13195, arf:AR1Y2_0751, acac:EYQ97_14215, acac:EYQ97_14385, acac:EYQ97_01655, acac:EYQ97_09115, acac:EYQ97_13050, afu:AF_1796, acac:EYQ97_02430, mkr:MKOR_00050, snu:SPNA45_01674, acac:EYQ97_17240

Subsystem: Pentose phosphate pathway